Cardiolipin Biosynthesis CL(18:2(9Z,12Z)/22:5(7Z,10Z,13Z,16Z,19Z)/20:5(5Z,8Z,11Z,14Z,17Z)/20:5(5Z,8Z,11Z,14Z,17Z)) (SMP0296901)

Organism: Mus musculus
Category: Metabolite Pathway / Metabolic
Propagated by homology from SMP0218803

Description
Cardiolipin (CL) is an important component of the inner mitochondrial membrane where it constitutes about 20% of the total lipid composition. It is essential for the optimal function of numerous enzymes that are involved in mitochondrial energy metabolism (Wikipedia). Cardiolipin biosynthesis occurs mainly in the mitochondria, but there also exists an alternative synthesis route for CDP-diacylglycerol that takes place in the endoplasmic reticulum. This second route may supplement this pathway. All membrane-localized enzymes are coloured dark green in the image. First, dihydroxyacetone phosphate (or glycerone phosphate) from glycolysis is used by the cytosolic enzyme glycerol-3-phosphate dehydrogenase [NAD(+)] to synthesize sn-glycerol 3-phosphate. Second, the mitochondrial outer membrane enzyme glycerol-3-phosphate acyltransferase esterifies an acyl-group to the sn-1 position of sn-glycerol 3-phosphate to form 1-acyl-sn-glycerol 3-phosphate (lysophosphatidic acid or LPA). Third, the enzyme 1-acyl-sn-glycerol-3-phosphate acyltransferase converts LPA into phosphatidic acid (PA or 1,2-diacyl-sn-glycerol 3-phosphate) by esterifying an acyl-group to the sn-2 position of the glycerol backbone. PA is then transferred to the inner mitochondrial membrane to continue cardiolipin synthesis. Fourth, magnesium-dependent phosphatidate cytidylyltransferase catalyzes the conversion of PA into CDP-diacylglycerol. Fifth, CDP-diacylglycerol--glycerol-3-phosphate 3-phosphatidyltransferase synthesizes phosphatidylglycerophosphate (PGP). Sixth, phosphatidylglycerophosphatase and protein-tyrosine phosphatase dephosphorylates PGP to form phosphatidylglycerol (PG). Last, cardiolipin synthase catalyzes the synthesis of cardiolipin by transferring a phosphatidyl group from a second CDP-diacylglycerol to PG. It requires a divalent metal cation cofactor.